Reactions with no subsystem in Saccharomyces cerevisiae S288C (part 11 of 12)
Subsystem of OptFlux repository model yeast_7.00, a genome-scale metabolic model of Saccharomyces cerevisiae S288C. It holds 2256 reactions and 700 genes.

1829. diacylglycerol acyltransferase (1-18:1, 2-18:1, 3-16:1), ER membrane (r_2383)
   palmitoleoyl-CoA + diglyceride (1-18:1, 2-18:1) → CoA + triglyceride (1-18:1, 2-18:1, 3-16:1)  (endoplasmic reticulum membrane)
   Genes: (DGA1 or ARE1) or ARE2

1830. ethanolaminephosphotransferase (1-18:1, 2-18:1), ER membrane (r_2527)
   CDP-ethanolamine + diglyceride (1-18:1, 2-18:1) → CMP + H+ + phosphatidylethanolamine (1-18:1, 2-18:1)  (endoplasmic reticulum membrane)
   Genes: EPT1

1831. PE methyltransferase (1-18:1, 2-18:1), ER membrane (r_2495)
   S-adenosyl-L-methionine + phosphatidylethanolamine (1-18:1, 2-18:1) → S-adenosyl-L-homocysteine + H+ + phosphatidyl-N-methylethanolamine (1-18:1, 2-18:1)  (endoplasmic reticulum membrane)
   Genes: CHO2 or OPI3

1832. phosphatidyl-N-methylethanolamine methyltransferase (1-18:1, 2-18:1), ER membrane (r_2503)
   S-adenosyl-L-methionine + phosphatidyl-N-methylethanolamine (1-18:1, 2-18:1) → S-adenosyl-L-homocysteine + phosphatidyl-N,N-dimethylethanolamine (1-18:1, 2-18:1) + H+  (endoplasmic reticulum membrane)
   Genes: OPI3

1833. phosphatidyl-N,N-dimethylethanolamine methyltransferase (1-18:1, 2-18:1), ER membrane (r_2511)
   S-adenosyl-L-methionine + phosphatidyl-N,N-dimethylethanolamine (1-18:1, 2-18:1) → S-adenosyl-L-homocysteine + phosphatidylcholine (1-18:1, 2-18:1) + H+  (endoplasmic reticulum membrane)
   Genes: OPI3

1834. isa phosphatidylcholine for PC (1-18:1, 2-18:1) (r_3995)
   phosphatidylcholine (1-18:1, 2-18:1) → phosphatidylcholine  (endoplasmic reticulum membrane)

1835. PC phospholipase B (1-18:1, 2-18:1), ER membrane (r_3029)
   H2O + phosphatidylcholine (1-18:1, 2-18:1) → oleate + H+ + 1-acylglycerophosphocholine (18:1)  (endoplasmic reticulum membrane)
   Genes: NTE1

1836. LPC phospholipase B (18:1), ER membrane (r_3033)
   H2O + 1-acylglycerophosphocholine (18:1) → sn-glycero-3-phosphocholine + oleate + H+  (endoplasmic reticulum membrane)
   Genes: NTE1

1837. isa phosphatidylethanolamine for PE (1-18:1, 2-18:1) (r_4004)
   phosphatidylethanolamine (1-18:1, 2-18:1) → phosphatidylethanolamine  (endoplasmic reticulum membrane)

1838. DAG kinase (1-18:1, 2-18:1), ER membrane (r_2519)
   diglyceride (1-18:1, 2-18:1) + CTP → CDP + phosphatidate (1-18:1, 2-18:1) + H+  (endoplasmic reticulum membrane)
   Genes: DGK1

1839. CDP-diacylglycerol synthase (1-18:1, 2-18:1), ER membrane (r_2439)
   phosphatidate (1-18:1, 2-18:1) + H+ + CTP ⇌ CDP-diacylglycerol (1-18:1, 2-18:1) + diphosphate  (endoplasmic reticulum membrane)
   Genes: CDS1

1840. PS synthase (1-18:1, 2-18:1), ER membrane (r_2453)
   L-serine + CDP-diacylglycerol (1-18:1, 2-18:1) → CMP + H+ + phosphatidyl-L-serine (1-18:1, 2-18:1)  (endoplasmic reticulum membrane)
   Genes: CHO1

1841. isa phosphatidyl-L-serine for PS (1-18:1, 2-18:1) (r_3986)
   phosphatidyl-L-serine (1-18:1, 2-18:1) → phosphatidyl-L-serine  (endoplasmic reticulum membrane)

1842. PI synthase (1-18:1, 2-18:1), ER membrane (r_2461)
   CDP-diacylglycerol (1-18:1, 2-18:1) + myo-inositol → CMP + H+ + 1-phosphatidyl-1D-myo-inositol (1-18:1, 2-18:1)  (endoplasmic reticulum membrane)
   Genes: PIS1

1843. cholinephosphotransferase (1-18:1, 2-18:1), ER membrane (r_2535)
   CDP-choline + diglyceride (1-18:1, 2-18:1) → CMP + phosphatidylcholine (1-18:1, 2-18:1) + H+  (endoplasmic reticulum membrane)
   Genes: EPT1 or CPT1

1844. diacylglycerol acyltransferase (1-18:1, 2-16:1, 3-18:1), ER membrane (r_2398)
   diglyceride (1-18:1, 2-16:1) + oleoyl-CoA → triglyceride (1-18:1, 2-16:1, 3-18:1) + CoA  (endoplasmic reticulum membrane)
   Genes: (DGA1 or ARE1) or ARE2

1845. acyl-CoA:sterol acyltransferase (oleoyl-CoA:lanosterol), ER membrane (r_0129)
   lanosterol + oleoyl-CoA ⇌ lanosteryl oleate + CoA  (endoplasmic reticulum membrane)
   Genes: ARE1

1846. acyl-CoA:sterol acyltransferase (oleoyl-CoA:fecosterol), ER membrane (r_0128)
   fecosterol + oleoyl-CoA ⇌ CoA + fecosteryl oleate  (endoplasmic reticulum membrane)
   Genes: ARE1

1847. acyl-CoA:sterol acyltransferase (oleoyl-CoA:ergosterol), ER membrane (r_0127)
   oleoyl-CoA + ergosterol ⇌ CoA + ergosteryl oleate  (endoplasmic reticulum membrane)
   Genes: ARE1 or ARE2

1848. isa ergosterol ester for ergosteryl oleate (r_3972)
   ergosteryl oleate → ergosterol ester  (endoplasmic reticulum membrane)

1849. acyl-CoA:sterol acyltransferase (oleoyl-CoA:episterol), ER membrane (r_0126)
   episterol + oleoyl-CoA ⇌ CoA + episteryl oleate  (endoplasmic reticulum membrane)
   Genes: ARE1

1850. acyl-CoA:sterol acyltransferase (oleoyl-CoA:zymosterol), ER membrane (r_0130)
   zymosterol + oleoyl-CoA ⇌ CoA + zymosteryl oleate  (endoplasmic reticulum membrane)
   Genes: ARE1

1851. glycerol-3-phosphate acyltransferase (18:1), ER membrane (r_2311)
   glycerol 3-phosphate + oleoyl-CoA → CoA + 1-acyl-sn-glycerol 3-phosphate (18:1)  (endoplasmic reticulum membrane)
   Genes: GPT2

1852. 1-acyl-sn-glycerol-3-phosphate acyltransferase (1-18:1, 2-16:1), ER membrane (r_2338)
   palmitoleoyl-CoA + 1-acyl-sn-glycerol 3-phosphate (18:1) → phosphatidate (1-18:1, 2-16:1) + CoA  (endoplasmic reticulum membrane)
   Genes: ALE1

1853. PA phosphatase (1-18:1, 2-16:1), ER membrane (r_2350)
   H2O + phosphatidate (1-18:1, 2-16:1) → diglyceride (1-18:1, 2-16:1) + phosphate  (endoplasmic reticulum membrane)
   Genes: PAH1

1854. diacylglycerol acyltransferase (1-18:1, 2-16:1, 3-16:1), ER membrane (r_2382)
   palmitoleoyl-CoA + diglyceride (1-18:1, 2-16:1) → CoA + triglyceride (1-18:1, 2-16:1, 3-16:1)  (endoplasmic reticulum membrane)
   Genes: (DGA1 or ARE1) or ARE2

1855. ethanolaminephosphotransferase (1-18:1, 2-16:1), ER membrane (r_2523)
   diglyceride (1-18:1, 2-16:1) + CDP-ethanolamine → CMP + H+ + phosphatidylethanolamine (1-18:1, 2-16:1)  (endoplasmic reticulum membrane)
   Genes: EPT1

1856. PE methyltransferase (1-18:1, 2-16:1), ER membrane (r_2491)
   S-adenosyl-L-methionine + phosphatidylethanolamine (1-18:1, 2-16:1) → phosphatidyl-N-methylethanolamine (1-18:1, 2-16:1) + S-adenosyl-L-homocysteine + H+  (endoplasmic reticulum membrane)
   Genes: CHO2 or OPI3

1857. phosphatidyl-N-methylethanolamine methyltransferase (1-18:1, 2-16:1), ER membrane (r_2499)
   phosphatidyl-N-methylethanolamine (1-18:1, 2-16:1) + S-adenosyl-L-methionine → S-adenosyl-L-homocysteine + H+ + phosphatidyl-N,N-dimethylethanolamine (1-18:1, 2-16:1)  (endoplasmic reticulum membrane)
   Genes: OPI3

1858. phosphatidyl-N,N-dimethylethanolamine methyltransferase (1-18:1, 2-16:1), ER membrane (r_2507)
   S-adenosyl-L-methionine + phosphatidyl-N,N-dimethylethanolamine (1-18:1, 2-16:1) → phosphatidylcholine (1-18:1, 2-16:1) + S-adenosyl-L-homocysteine + H+  (endoplasmic reticulum membrane)
   Genes: OPI3

1859. isa phosphatidylcholine for PC (1-18:1, 2-16:1) (r_3991)
   phosphatidylcholine (1-18:1, 2-16:1) → phosphatidylcholine  (endoplasmic reticulum membrane)

1860. PC phospholipase B (1-18:1, 2-16:1), ER membrane (r_3025)
   phosphatidylcholine (1-18:1, 2-16:1) + H2O → H+ + palmitoleate + 1-acylglycerophosphocholine (18:1)  (endoplasmic reticulum membrane)
   Genes: NTE1

1861. isa phosphatidylethanolamine for PE (1-18:1, 2-16:1) (r_4000)
   phosphatidylethanolamine (1-18:1, 2-16:1) → phosphatidylethanolamine  (endoplasmic reticulum membrane)

1862. DAG kinase (1-18:1, 2-16:1), ER membrane (r_2515)
   diglyceride (1-18:1, 2-16:1) + CTP → CDP + phosphatidate (1-18:1, 2-16:1) + H+  (endoplasmic reticulum membrane)
   Genes: DGK1

1863. CDP-diacylglycerol synthase (1-18:1, 2-16:1), ER membrane (r_2435)
   phosphatidate (1-18:1, 2-16:1) + H+ + CTP ⇌ CDP-diacylglycerol (1-18:1, 2-16:1) + diphosphate  (endoplasmic reticulum membrane)
   Genes: CDS1

1864. PS synthase (1-18:1, 2-16:1), ER membrane (r_2449)
   L-serine + CDP-diacylglycerol (1-18:1, 2-16:1) → CMP + H+ + phosphatidyl-L-serine (1-18:1, 2-16:1)  (endoplasmic reticulum membrane)
   Genes: CHO1

1865. isa phosphatidyl-L-serine for PS (1-18:1, 2-16:1) (r_3982)
   phosphatidyl-L-serine (1-18:1, 2-16:1) → phosphatidyl-L-serine  (endoplasmic reticulum membrane)

1866. PI synthase (1-18:1, 2-16:1), ER membrane (r_2457)
   CDP-diacylglycerol (1-18:1, 2-16:1) + myo-inositol → CMP + H+ + 1-phosphatidyl-1D-myo-inositol (1-18:1, 2-16:1)  (endoplasmic reticulum membrane)
   Genes: PIS1

1867. cholinephosphotransferase (1-18:1, 2-16:1), ER membrane (r_2531)
   diglyceride (1-18:1, 2-16:1) + CDP-choline → phosphatidylcholine (1-18:1, 2-16:1) + CMP + H+  (endoplasmic reticulum membrane)
   Genes: EPT1 or CPT1

1868. dihydroxyacetone phosphate acyltransferase (18:1), ER membrane (r_2315)
   dihydroxyacetone phosphate + oleoyl-CoA → CoA + acylglycerone phosphate (18:1)  (endoplasmic reticulum membrane)
   Genes: GPT2

1869. acyl dhap reductase (18:1), ER membrane (r_2327)
   acylglycerone phosphate (18:1) + H+ + NADPH → 1-acyl-sn-glycerol 3-phosphate (18:1) + NADP(+)  (endoplasmic reticulum membrane)
   Genes: AYR1

1870. isa phosphatidylethanolamine for PE (1-16:0, 2-18:1) (r_4001)
   phosphatidylethanolamine (1-16:0, 2-18:1) → phosphatidylethanolamine  (endoplasmic reticulum membrane)

1871. DAG kinase (1-16:0, 2-18:1), ER membrane (r_2516)
   diglyceride (1-16:0, 2-18:1) + CTP → CDP + phosphatidate (1-16:0, 2-18:1) + H+  (endoplasmic reticulum membrane)
   Genes: DGK1

1872. CDP-diacylglycerol synthase (1-16:0, 2-18:1), ER membrane (r_2436)
   phosphatidate (1-16:0, 2-18:1) + H+ + CTP ⇌ CDP-diacylglycerol (1-16:0, 2-18:1) + diphosphate  (endoplasmic reticulum membrane)
   Genes: CDS1

1873. PS synthase (1-16:0, 2-18:1), ER membrane (r_2450)
   L-serine + CDP-diacylglycerol (1-16:0, 2-18:1) → CMP + H+ + phosphatidyl-L-serine (1-16:0, 2-18:1)  (endoplasmic reticulum membrane)
   Genes: CHO1

1874. isa phosphatidyl-L-serine for PS (1-16:0, 2-18:1) (r_3983)
   phosphatidyl-L-serine (1-16:0, 2-18:1) → phosphatidyl-L-serine  (endoplasmic reticulum membrane)

1875. PI synthase (1-16:0, 2-18:1), ER membrane (r_2458)
   CDP-diacylglycerol (1-16:0, 2-18:1) + myo-inositol → CMP + H+ + 1-phosphatidyl-1D-myo-inositol (1-16:0, 2-18:1)  (endoplasmic reticulum membrane)
   Genes: PIS1

1876. cholinephosphotransferase (1-16:0, 2-18:1), ER membrane (r_2532)
   CDP-choline + diglyceride (1-16:0, 2-18:1) → phosphatidylcholine (1-16:0, 2-18:1) + CMP + H+  (endoplasmic reticulum membrane)
   Genes: EPT1 or CPT1

1877. elongase II or III (3-oxoicosanoyl-CoA) (r_2157)
   malonyl-CoA + stearoyl-CoA + H+ → 3-oxoicosanoyl-CoA + CoA + CO2  (endoplasmic reticulum membrane)
   Genes: ELO2 or ELO3

1878. B-ketoacyl-CoA reductase (3-hydroxyicosanoyl-CoA) (r_2164)
   3-oxoicosanoyl-CoA + H+ + NADPH → NADP(+) + 3-hydroxyicosanoyl-CoA  (endoplasmic reticulum membrane)
   Genes: IFA38

1879. B-hydroxyacyl-CoA dehydratase (trans-icos-2-enoyl-CoA) (r_2171)
   3-hydroxyicosanoyl-CoA ⇌ H2O + trans-icos-2-enoyl-CoA  (endoplasmic reticulum membrane)
   Genes: PHS1

1880. trans-2-enoyl-CoA reductase (n-C20:0CoA) (r_2178)
   H+ + NADPH + trans-icos-2-enoyl-CoA → icosanoyl-CoA + NADP(+)  (endoplasmic reticulum membrane)
   Genes: TSC13

1881. elongase II or III (3-oxodocosanoyl-CoA) (r_2158)
   malonyl-CoA + icosanoyl-CoA + H+ → 3-oxodocosanoyl-CoA + CoA + CO2  (endoplasmic reticulum membrane)
   Genes: ELO2 or ELO3

1882. B-ketoacyl-CoA reductase (3-hydroxydocosanoyl-CoA) (r_2165)
   3-oxodocosanoyl-CoA + H+ + NADPH → NADP(+) + 3-hydroxydocosanoyl-CoA  (endoplasmic reticulum membrane)
   Genes: IFA38

1883. B-hydroxyacyl-CoA dehydratase (trans-docos-2-enoyl-CoA) (r_2172)
   3-hydroxydocosanoyl-CoA ⇌ H2O + trans-docos-2-enoyl-CoA  (endoplasmic reticulum membrane)
   Genes: PHS1

1884. trans-2-enoyl-CoA reductase (n-C22:0CoA) (r_2179)
   H+ + NADPH + trans-docos-2-enoyl-CoA → docosanoyl-CoA + NADP(+)  (endoplasmic reticulum membrane)
   Genes: TSC13

1885. elongase II or III (3-oxotetracosanoyl-CoA) (r_2159)
   malonyl-CoA + docosanoyl-CoA + H+ → CoA + CO2 + 3-oxotetracosanoyl-CoA  (endoplasmic reticulum membrane)
   Genes: ELO2 or ELO3

1886. B-ketoacyl-CoA reductase (3-hydroxytetracosanoyl-CoA) (r_2166)
   H+ + 3-oxotetracosanoyl-CoA + NADPH → 3-hydroxytetracosanoyl-CoA + NADP(+)  (endoplasmic reticulum membrane)
   Genes: IFA38

1887. B-hydroxyacyl-CoA dehydratase (trans-tetracos-2-enoyl-CoA) (r_2173)
   3-hydroxytetracosanoyl-CoA ⇌ H2O + trans-tetracos-2-enoyl-CoA  (endoplasmic reticulum membrane)
   Genes: PHS1

1888. trans-2-enoyl-CoA reductase (n-C24:0CoA) (r_2180)
   H+ + NADPH + trans-tetracos-2-enoyl-CoA → tetracosanoyl-CoA + NADP(+)  (endoplasmic reticulum membrane)
   Genes: TSC13

1889. elongase III (3-oxohexacosanoyl-CoA) (r_2160)
   malonyl-CoA + tetracosanoyl-CoA + H+ → CoA + CO2 + 3-oxohexacosanoyl-CoA  (endoplasmic reticulum membrane)
   Genes: ELO3

1890. B-ketoacyl-CoA reductase ((S)-3-hydroxyhexacosanoyl-CoA) (r_2167)
   H+ + 3-oxohexacosanoyl-CoA + NADPH → (S)-3-hydroxyhexacosanoyl-CoA + NADP(+)  (endoplasmic reticulum membrane)
   Genes: IFA38

1891. B-hydroxyacyl-CoA dehydratase (trans-hexacos-2-enoyl-CoA) (r_2174)
   (S)-3-hydroxyhexacosanoyl-CoA ⇌ H2O + trans-hexacos-2-enoyl-CoA  (endoplasmic reticulum membrane)
   Genes: PHS1

1892. trans-2-enoyl-CoA reductase (n-C26:0CoA) (r_2181)
   H+ + NADPH + trans-hexacos-2-enoyl-CoA → NADP(+) + hexacosanoyl-CoA  (endoplasmic reticulum membrane)
   Genes: TSC13

1893. fatty-acid--CoA ligase (cerotic acid), ER membrane (r_2215)
   CoA + cerotic acid + ATP ⇌ AMP + hexacosanoyl-CoA + diphosphate  (endoplasmic reticulum membrane)
   Genes: FAT1

1894. fatty-acid--CoA ligase (lignoceric acid), ER membrane (r_2214)
   lignoceric acid + CoA + ATP ⇌ tetracosanoyl-CoA + AMP + diphosphate  (endoplasmic reticulum membrane)
   Genes: FAT1

1895. fatty-acid--CoA ligase (behenate), ER membrane (r_2213)
   behenate + CoA + ATP ⇌ docosanoyl-CoA + AMP + diphosphate  (endoplasmic reticulum membrane)
   Genes: FAT1

1896. glycerol-3-phosphate acyltransferase (18:0), ER membrane (r_2310)
   stearoyl-CoA + glycerol 3-phosphate → CoA + 1-acyl-sn-glycerol 3-phosphate (18:0)  (endoplasmic reticulum membrane)
   Genes: GPT2

1897. dihydroxyacetone phosphate acyltransferase (18:0), ER membrane (r_2314)
   stearoyl-CoA + dihydroxyacetone phosphate → CoA + acylglycerone phosphate (18:0)  (endoplasmic reticulum membrane)
   Genes: GPT2

1898. acyl dhap reductase (18:0), ER membrane (r_2326)
   acylglycerone phosphate (18:0) + H+ + NADPH → 1-acyl-sn-glycerol 3-phosphate (18:0) + NADP(+)  (endoplasmic reticulum membrane)
   Genes: AYR1

1899. isa phosphatidylethanolamine for PE (1-18:0, 2-16:1) (r_3999)
   phosphatidylethanolamine (1-18:0, 2-16:1) → phosphatidylethanolamine  (endoplasmic reticulum membrane)

1900. DAG kinase (1-18:0, 2-16:1), ER membrane (r_2514)
   diglyceride (1-18:0, 2-16:1) + CTP → phosphatidate (1-18:0, 2-16:1) + CDP + H+  (endoplasmic reticulum membrane)
   Genes: DGK1

1901. CDP-diacylglycerol synthase (1-18:0, 2-16:1), ER membrane (r_2434)
   phosphatidate (1-18:0, 2-16:1) + H+ + CTP ⇌ CDP-diacylglycerol (1-18:0, 2-16:1) + diphosphate  (endoplasmic reticulum membrane)
   Genes: CDS1

1902. PS synthase (1-18:0, 2-16:1), ER membrane (r_2448)
   L-serine + CDP-diacylglycerol (1-18:0, 2-16:1) → CMP + H+ + phosphatidyl-L-serine (1-18:0, 2-16:1)  (endoplasmic reticulum membrane)
   Genes: CHO1

1903. isa phosphatidyl-L-serine for PS (1-18:0, 2-16:1) (r_3981)
   phosphatidyl-L-serine (1-18:0, 2-16:1) → phosphatidyl-L-serine  (endoplasmic reticulum membrane)

1904. PI synthase (1-18:0, 2-16:1), ER membrane (r_2456)
   myo-inositol + CDP-diacylglycerol (1-18:0, 2-16:1) → CMP + H+ + 1-phosphatidyl-1D-myo-inositol (1-18:0, 2-16:1)  (endoplasmic reticulum membrane)
   Genes: PIS1

1905. cholinephosphotransferase (1-18:0, 2-16:1), ER membrane (r_2530)
   diglyceride (1-18:0, 2-16:1) + CDP-choline → CMP + phosphatidylcholine (1-18:0, 2-16:1) + H+  (endoplasmic reticulum membrane)
   Genes: EPT1 or CPT1

1906. diacylglycerol acyltransferase (1-16:0, 2-16:1, 3-16:1), ER membrane (r_2376)
   palmitoleoyl-CoA + diglyceride (1-16:0, 2-16:1) → triglyceride (1-16:0, 2-16:1, 3-16:1) + CoA  (endoplasmic reticulum membrane)
   Genes: (DGA1 or ARE1) or ARE2

1907. acyl-CoA:sterol acyltransferase (palmitoleoyl-CoA:zymosterol), ER membrane (r_0135)
   palmitoleoyl-CoA + zymosterol ⇌ CoA + zymosteryl palmitoleate  (endoplasmic reticulum membrane)
   Genes: ARE1

1908. acyl-CoA:sterol acyltransferase (palmitoleoyl-CoA:episterol), ER membrane (r_0131)
   palmitoleoyl-CoA + episterol ⇌ CoA + episteryl palmitoleate  (endoplasmic reticulum membrane)
   Genes: ARE1

1909. acyl-CoA:sterol acyltransferase (palmitoleoyl-CoA:ergosterol), ER membrane (r_0132)
   palmitoleoyl-CoA + ergosterol ⇌ CoA + ergosteryl palmitoleate  (endoplasmic reticulum membrane)
   Genes: ARE1 or ARE2

1910. isa ergosterol ester for ergosteryl palmitoleate (r_3971)
   ergosteryl palmitoleate → ergosterol ester  (endoplasmic reticulum membrane)

1911. acyl-CoA:sterol acyltransferase (palmitoleoyl-CoA:fecosterol), ER membrane (r_0133)
   palmitoleoyl-CoA + fecosterol ⇌ CoA + fecosteryl palmitoleate  (endoplasmic reticulum membrane)
   Genes: ARE1

1912. acyl-CoA:sterol acyltransferase (palmitoleoyl-CoA:lanosterol), ER membrane (r_0134)
   palmitoleoyl-CoA + lanosterol ⇌ CoA + lanosteryl palmitoleate  (endoplasmic reticulum membrane)
   Genes: ARE1

1913. glycerol-3-phosphate acyltransferase (16:1), ER membrane (r_2309)
   palmitoleoyl-CoA + glycerol 3-phosphate → 1-acyl-sn-glycerol 3-phosphate (16:1) + CoA  (endoplasmic reticulum membrane)
   Genes: SCT1 or GPT2

1914. dihydroxyacetone phosphate acyltransferase (16:1), ER membrane (r_2313)
   palmitoleoyl-CoA + dihydroxyacetone phosphate → acylglycerone phosphate (16:1) + CoA  (endoplasmic reticulum membrane)
   Genes: SCT1 or GPT2

1915. acyl dhap reductase (16:1), ER membrane (r_2325)
   acylglycerone phosphate (16:1) + H+ + NADPH → 1-acyl-sn-glycerol 3-phosphate (16:1) + NADP(+)  (endoplasmic reticulum membrane)
   Genes: AYR1

1916. cholinephosphotransferase (1-16:0, 2-16:1), ER membrane (r_2528)
   CDP-choline + diglyceride (1-16:0, 2-16:1) → CMP + phosphatidylcholine (1-16:0, 2-16:1) + H+  (endoplasmic reticulum membrane)
   Genes: EPT1 or CPT1

1917. isa phosphatidylcholine for PC (1-16:0, 2-16:1) (r_3988)
   phosphatidylcholine (1-16:0, 2-16:1) → phosphatidylcholine  (endoplasmic reticulum membrane)

1918. PC phospholipase B (1-16:0, 2-16:1), ER membrane (r_3022)
   H2O + phosphatidylcholine (1-16:0, 2-16:1) → 1-acylglycerophosphocholine (16:0) + H+ + palmitoleate  (endoplasmic reticulum membrane)
   Genes: NTE1

1919. ethanolaminephosphotransferase (1-16:0, 2-16:1), ER membrane (r_2520)
   CDP-ethanolamine + diglyceride (1-16:0, 2-16:1) → CMP + phosphatidylethanolamine (1-16:0, 2-16:1) + H+  (endoplasmic reticulum membrane)
   Genes: EPT1

1920. PE methyltransferase (1-16:0, 2-16:1), ER membrane (r_2488)
   S-adenosyl-L-methionine + phosphatidylethanolamine (1-16:0, 2-16:1) → phosphatidyl-N-methylethanolamine (1-16:0, 2-16:1) + S-adenosyl-L-homocysteine + H+  (endoplasmic reticulum membrane)
   Genes: CHO2 or OPI3

1921. phosphatidyl-N-methylethanolamine methyltransferase (1-16:0, 2-16:1), ER membrane (r_2496)
   phosphatidyl-N-methylethanolamine (1-16:0, 2-16:1) + S-adenosyl-L-methionine → S-adenosyl-L-homocysteine + H+ + phosphatidyl-N,N-dimethylethanolamine (1-16:0, 2-16:1)  (endoplasmic reticulum membrane)
   Genes: OPI3

1922. phosphatidyl-N,N-dimethylethanolamine methyltransferase (1-16:0, 2-16:1), ER membrane (r_2504)
   S-adenosyl-L-methionine + phosphatidyl-N,N-dimethylethanolamine (1-16:0, 2-16:1) → S-adenosyl-L-homocysteine + phosphatidylcholine (1-16:0, 2-16:1) + H+  (endoplasmic reticulum membrane)
   Genes: OPI3

1923. isa phosphatidylethanolamine for PE (1-16:0, 2-16:1) (r_3997)
   phosphatidylethanolamine (1-16:0, 2-16:1) → phosphatidylethanolamine  (endoplasmic reticulum membrane)

1924. DAG kinase (1-16:0, 2-16:1), ER membrane (r_2512)
   diglyceride (1-16:0, 2-16:1) + CTP → phosphatidate (1-16:0, 2-16:1) + CDP + H+  (endoplasmic reticulum membrane)
   Genes: DGK1

1925. CDP-diacylglycerol synthase (1-16:0, 2-16:1), ER membrane (r_2432)
   phosphatidate (1-16:0, 2-16:1) + H+ + CTP ⇌ diphosphate + CDP-diacylglycerol (1-16:0, 2-16:1)  (endoplasmic reticulum membrane)
   Genes: CDS1

1926. PS synthase (1-16:0, 2-16:1), ER membrane (r_2446)
   L-serine + CDP-diacylglycerol (1-16:0, 2-16:1) → CMP + phosphatidyl-L-serine (1-16:0, 2-16:1) + H+  (endoplasmic reticulum membrane)
   Genes: CHO1

1927. isa phosphatidyl-L-serine for PS (1-16:0, 2-16:1) (r_3979)
   phosphatidyl-L-serine (1-16:0, 2-16:1) → phosphatidyl-L-serine  (endoplasmic reticulum membrane)

1928. PI synthase (1-16:0, 2-16:1), ER membrane (r_2454)
   myo-inositol + CDP-diacylglycerol (1-16:0, 2-16:1) → CMP + 1-phosphatidyl-1D-myo-inositol (1-16:0, 2-16:1) + H+  (endoplasmic reticulum membrane)
   Genes: PIS1

1929. elongase II (3-oxooctadecanoyl-CoA) (r_2156)
   malonyl-CoA + H+ + palmitoyl-CoA → 3-oxooctadecanoyl-CoA + CoA + CO2  (endoplasmic reticulum membrane)
   Genes: ELO2

1930. B-ketoacyl-CoA reductase (3-hydroxyoctadecanoyl-CoA) (r_2163)
   3-oxooctadecanoyl-CoA + H+ + NADPH → NADP(+) + 3-hydroxyoctadecanoyl-CoA  (endoplasmic reticulum membrane)
   Genes: IFA38

1931. B-hydroxyacyl-CoA dehydratase (trans-octadec-2-enoyl-CoA) (r_2170)
   3-hydroxyoctadecanoyl-CoA ⇌ H2O + trans-octadec-2-enoyl-CoA  (endoplasmic reticulum membrane)
   Genes: PHS1

1932. trans-2-enoyl-CoA reductase (n-C18:0CoA) (r_2177)
   H+ + trans-octadec-2-enoyl-CoA + NADPH → stearoyl-CoA + NADP(+)  (endoplasmic reticulum membrane)
   Genes: TSC13

1933. glycerol-3-phosphate acyltransferase (16:0), ER membrane (r_2308)
   glycerol 3-phosphate + palmitoyl-CoA → CoA + 1-acyl-sn-glycerol 3-phosphate (16:0)  (endoplasmic reticulum membrane)
   Genes: SCT1 or GPT2

1934. dihydroxyacetone phosphate acyltransferase (16:0), ER membrane (r_2312)
   palmitoyl-CoA + dihydroxyacetone phosphate → CoA + acylglycerone phosphate (16:0)  (endoplasmic reticulum membrane)
   Genes: SCT1 or GPT2

1935. acyl dhap reductase (16:0), ER membrane (r_2324)
   H+ + NADPH + acylglycerone phosphate (16:0) → 1-acyl-sn-glycerol 3-phosphate (16:0) + NADP(+)  (endoplasmic reticulum membrane)
   Genes: AYR1

1936. fatty-acid--CoA ligase (dodecanoate), ER membrane (r_2194)
   CoA + ATP + laurate ⇌ lauroyl-CoA + AMP + diphosphate  (endoplasmic reticulum membrane)
   Genes: FAA1

1937. elongase I (3-oxotetradecanoyl-CoA) (r_2154)
   malonyl-CoA + lauroyl-CoA + H+ → 3-oxotetradecanoyl-CoA + CoA + CO2  (endoplasmic reticulum membrane)
   Genes: ELO1

1938. B-ketoacyl-CoA reductase ((S)-3-hydroxytetradecanoyl-CoA) (r_2161)
   3-oxotetradecanoyl-CoA + H+ + NADPH → NADP(+) + (S)-3-hydroxytetradecanoyl-CoA  (endoplasmic reticulum membrane)
   Genes: IFA38

1939. B-hydroxyacyl-CoA dehydratase (trans-tetradec-2-enoyl-CoA) (r_2168)
   (S)-3-hydroxytetradecanoyl-CoA ⇌ H2O + trans-tetradec-2-enoyl-CoA  (endoplasmic reticulum membrane)
   Genes: PHS1

1940. trans-2-enoyl-CoA reductase (n-C14:0CoA) (r_2175)
   trans-tetradec-2-enoyl-CoA + H+ + NADPH → myristoyl-CoA + NADP(+)  (endoplasmic reticulum membrane)
   Genes: TSC13

1941. acyl carrier protein synthase (r_0119)
   CoA + H2O → pantetheine 4'-phosphate + 2 H+ + adenosine 3',5'-bismonophosphate  (mitochondrion)
   Genes: PPT2

1942. panthetheine-phosphate adenylyltransferase (r_1997)
   ATP + pantetheine 4'-phosphate + H+ → 3'-dephospho-CoA + diphosphate  (mitochondrion)

1943. dephospho-CoA kinase (r_0334)
   ATP + 3'-dephospho-CoA → CoA + H+ + ADP  (mitochondrion)
   Genes: CAB5

1944. acetyl-CoA synthetase nuclear (r_0114)
   ATP + CoA + acetate → AMP + acetyl-CoA + diphosphate  (nucleus)
   Genes: ACS2

1945. homocitrate synthase (r_0543)
   H2O + acetyl-CoA + 2-oxoglutarate → homocitrate + CoA + H+  (nucleus)
   Genes: LYS21 or LYS20

1946. acid phosphatase (secreted) (r_0116)
   H2O + FMN → riboflavin + phosphate  (extracellular)
   Genes: PHO5 or PHO11

1947. acyl-CoA oxidase (hexacosanoyl-CoA) (r_0122)
   hexacosanoyl-CoA + oxygen → hydrogen peroxide + trans-hexacos-2-enoyl-CoA  (peroxisome)
   Genes: POX1

1948. 2-enoyl-CoA hydratase (3-hydroxyhexacosanoyl-CoA) (r_2253)
   H2O + trans-hexacos-2-enoyl-CoA → (R)-3-hydroxyhexacosanoyl-CoA  (peroxisome)
   Genes: FOX2

1949. 3-hydroxyacyl-CoA dehydrogenase (3-oxohexacosanoyl-CoA) (r_2270)
   (R)-3-hydroxyhexacosanoyl-CoA + NAD → NADH + H+ + 3-oxohexacosanoyl-CoA  (peroxisome)
   Genes: FOX2

1950. acetyl-CoA C-acyltransferase (tetracosanoyl-CoA) (r_0101)
   CoA + 3-oxohexacosanoyl-CoA → tetracosanoyl-CoA + acetyl-CoA  (peroxisome)
   Genes: POT1

1951. carnitine O-acetyltransferase (r_0253)
   (R)-carnitine + acetyl-CoA → CoA + O-acetylcarnitine  (peroxisome)
   Genes: CAT2

1952. citrate synthase, peroxisomal (r_0301)
   H2O + acetyl-CoA + oxaloacetate → citrate + CoA + H+  (peroxisome)
   Genes: CIT2

1953. malate synthase (r_0717)
   H2O + glyoxylate + acetyl-CoA → CoA + H+ + (S)-malate  (peroxisome)
   Genes: MLS1

1954. malate dehydrogenase, peroxisomal (r_0715)
   NAD + (S)-malate ⇌ NADH + H+ + oxaloacetate  (peroxisome)
   Genes: MDH3

1955. aspartate transaminase (r_0218)
   2-oxoglutarate + L-aspartate ⇌ L-glutamate + oxaloacetate  (peroxisome)
   Genes: AAT2

1956. tyrosine transaminase (r_1065)
   L-glutamate + 3-(4-hydroxyphenyl)pyruvate → 2-oxoglutarate + L-tyrosine  (peroxisome)
   Genes: AAT2

1957. L-erythro-4-hydroxyglutamate:2-oxoglutarate aminotransferase (r_0683)
   erythro-4-hydroxy-L-glutamic acid + 2-oxoglutarate → L-glutamate + 4-hydroxy-2-oxoglutarate  (peroxisome)
   Genes: AAT2

1958. acyl-CoA oxidase (tetracosanoyl-CoA) (r_2241)
   tetracosanoyl-CoA + oxygen → hydrogen peroxide + trans-tetracos-2-enoyl-CoA  (peroxisome)
   Genes: POX1

1959. 2-enoyl-CoA hydratase (3-hydroxytetracosanoyl-CoA) (r_2259)
   H2O + trans-tetracos-2-enoyl-CoA → (R)-3-hydroxytetracosanoyl-CoA  (peroxisome)
   Genes: FOX2

1960. 3-hydroxyacyl-CoA dehydrogenase (3-oxotetracosanoyl-CoA) (r_2276)
   (R)-3-hydroxytetracosanoyl-CoA + NAD → 3-oxotetracosanoyl-CoA + NADH + H+  (peroxisome)
   Genes: FOX2

1961. acetyl-CoA C-acyltransferase (docosanoyl-CoA) (r_2288)
   CoA + 3-oxotetracosanoyl-CoA → acetyl-CoA + docosanoyl-CoA  (peroxisome)
   Genes: POT1

1962. acyl-CoA oxidase (docosanoyl-CoA) (r_2240)
   oxygen + docosanoyl-CoA → hydrogen peroxide + trans-docos-2-enoyl-CoA  (peroxisome)
   Genes: POX1

1963. 2-enoyl-CoA hydratase (3-hydroxydocosanoyl-CoA) (r_2258)
   H2O + trans-docos-2-enoyl-CoA → (R)-3-hydroxydocosanoyl-CoA  (peroxisome)
   Genes: FOX2

1964. 3-hydroxyacyl-CoA dehydrogenase (3-oxodocosanoyl-CoA) (r_2275)
   (R)-3-hydroxydocosanoyl-CoA + NAD → 3-oxodocosanoyl-CoA + NADH + H+  (peroxisome)
   Genes: FOX2

1965. acetyl-CoA C-acyltransferase (icosanoyl-CoA) (r_2287)
   CoA + 3-oxodocosanoyl-CoA → icosanoyl-CoA + acetyl-CoA  (peroxisome)
   Genes: POT1

1966. acyl-CoA oxidase (icosanoyl-CoA) (r_2239)
   icosanoyl-CoA + oxygen → hydrogen peroxide + trans-icos-2-enoyl-CoA  (peroxisome)
   Genes: POX1

1967. 2-enoyl-CoA hydratase (3-hydroxyicosanoyl-CoA) (r_2257)
   H2O + trans-icos-2-enoyl-CoA → (R)-3-hydroxyicosanoyl-CoA  (peroxisome)
   Genes: FOX2

1968. 3-hydroxyacyl-CoA dehydrogenase (3-oxoicosanoyl-CoA) (r_2274)
   (R)-3-hydroxyicosanoyl-CoA + NAD → 3-oxoicosanoyl-CoA + NADH + H+  (peroxisome)
   Genes: FOX2

1969. acetyl-CoA C-acyltransferase (stearoyl-CoA) (r_2286)
   3-oxoicosanoyl-CoA + CoA → stearoyl-CoA + acetyl-CoA  (peroxisome)
   Genes: POT1

1970. acyl-CoA oxidase (octadecanoyl-CoA) (r_0124)
   stearoyl-CoA + oxygen → hydrogen peroxide + trans-octadec-2-enoyl-CoA  (peroxisome)
   Genes: POX1

1971. 2-enoyl-CoA hydratase (3-hydroxyoctadecanoyl-CoA) (r_2252)
   H2O + trans-octadec-2-enoyl-CoA → (R)-3-hydroxyoctadecanoyl-CoA  (peroxisome)
   Genes: FOX2

1972. 3-hydroxyacyl-CoA dehydrogenase (3-oxooctadecanoyl-CoA) (r_2269)
   (R)-3-hydroxyoctadecanoyl-CoA + NAD → NADH + H+ + 3-oxooctadecanoyl-CoA  (peroxisome)
   Genes: FOX2

1973. acetyl-CoA C-acyltransferase (palmitoyl-CoA) (r_0100)
   CoA + 3-oxooctadecanoyl-CoA → acetyl-CoA + palmitoyl-CoA  (peroxisome)
   Genes: POT1

1974. fatty-acid--CoA ligase (hexadecanoate) (r_0402)
   palmitate + CoA + ATP ⇌ AMP + palmitoyl-CoA + diphosphate  (peroxisome)
   Genes: FAA2

1975. acyl-CoA oxidase (hexadecanoyl-CoA) (r_0123)
   oxygen + palmitoyl-CoA → hydrogen peroxide + hexadec-2-enoyl-CoA  (peroxisome)
   Genes: POX1

1976. 2-enoyl-CoA hydratase (3-hydroxyhexadecanoyl-CoA) (r_2251)
   H2O + hexadec-2-enoyl-CoA → (R)-3-hydroxypalmitoyl-CoA  (peroxisome)
   Genes: FOX2

1977. 3-hydroxyacyl-CoA dehydrogenase (3-oxohexadecanoyl-CoA) (r_2268)
   (R)-3-hydroxypalmitoyl-CoA + NAD → NADH + H+ + 3-oxopalmitoyl-CoA  (peroxisome)
   Genes: FOX2

1978. acetyl-CoA C-acyltransferase (myristoyl-CoA) (r_0102)
   CoA + 3-oxopalmitoyl-CoA → myristoyl-CoA + acetyl-CoA  (peroxisome)
   Genes: POT1

1979. fatty-acid--CoA ligase (tetradecanoate) (r_0412)
   myristate + CoA + ATP ⇌ myristoyl-CoA + AMP + diphosphate  (peroxisome)
   Genes: FAA2

1980. acyl-CoA oxidase (tetradecanoyl-CoA) (r_0125)
   myristoyl-CoA + oxygen → trans-tetradec-2-enoyl-CoA + hydrogen peroxide  (peroxisome)
   Genes: POX1

1981. 2-enoyl-CoA hydratase (3-hydroxytetradecanoyl-CoA) (r_2250)
   H2O + trans-tetradec-2-enoyl-CoA → (R)-3-hydroxytetradecanoyl-CoA  (peroxisome)
   Genes: FOX2

1982. 3-hydroxyacyl-CoA dehydrogenase (3-oxotetradecanoyl-CoA) (r_0057)
   (R)-3-hydroxytetradecanoyl-CoA + NAD → 3-oxotetradecanoyl-CoA + NADH + H+  (peroxisome)
   Genes: FOX2

1983. acetyl-CoA C-acyltransferase (lauroyl-CoA) (r_0105)
   3-oxotetradecanoyl-CoA + CoA → lauroyl-CoA + acetyl-CoA  (peroxisome)
   Genes: POT1

1984. fatty-acid--CoA ligase (dodecanoate) (r_0400)
   CoA + ATP + laurate ⇌ lauroyl-CoA + AMP + diphosphate  (peroxisome)
   Genes: FAA2

1985. acyl-CoA oxidase (dodecanoyl-CoA) (r_0121)
   lauroyl-CoA + oxygen → hydrogen peroxide + trans-dodec-2-enoyl-CoA  (peroxisome)
   Genes: POX1

1986. 2-enoyl-CoA hydratase (3-hydroxydodecanoyl-CoA) (r_2249)
   H2O + trans-dodec-2-enoyl-CoA → (R)-3-hydroxylauroyl-CoA  (peroxisome)
   Genes: FOX2

1987. 3-hydroxyacyl-CoA dehydrogenase (3-oxododecanoyl-CoA) (r_2267)
   NAD + (R)-3-hydroxylauroyl-CoA → 3-oxolauroyl-CoA + NADH + H+  (peroxisome)
   Genes: FOX2

1988. acetyl-CoA C-acyltransferase (decanoyl-CoA) (r_0107)
   3-oxolauroyl-CoA + CoA → decanoyl-CoA + acetyl-CoA  (peroxisome)
   Genes: POT1

1989. fatty-acid--CoA ligase (decanoate) (r_0399)
   CoA + decanoate + ATP ⇌ decanoyl-CoA + AMP + diphosphate  (peroxisome)
   Genes: FAA2

1990. acyl-CoA oxidase (decanoyl-CoA) (r_0120)
   decanoyl-CoA + oxygen → trans-dec-2-enoyl-CoA + hydrogen peroxide  (peroxisome)
   Genes: POX1

1991. 2-enoyl-CoA hydratase (3-hydroxydecanoyl-CoA) (r_2248)
   H2O + trans-dec-2-enoyl-CoA → (R)-3-hydroxydecanoyl-CoA  (peroxisome)
   Genes: FOX2

1992. 3-hydroxyacyl-CoA dehydrogenase (3-oxodecanoyl-CoA) (r_2266)
   (R)-3-hydroxydecanoyl-CoA + NAD → 3-oxodecanoyl-CoA + NADH + H+  (peroxisome)
   Genes: FOX2

1993. acetyl-CoA C-acyltransferase (octanoyl-CoA) (r_0106)
   3-oxodecanoyl-CoA + CoA → acetyl-CoA + octanoyl-CoA  (peroxisome)
   Genes: POT1

1994. fatty-acid--CoA ligase (octanoate) (r_0410)
   octanoate + CoA + ATP ⇌ AMP + octanoyl-CoA + diphosphate  (peroxisome)
   Genes: FAA2

1995. peroxisomal acyl-CoA thioesterase (r_0850)
   H2O + octanoyl-CoA → octanoate + CoA + H+  (peroxisome)
   Genes: TES1

1996. acyl-CoA oxidase (octanoyl-CoA) (r_2238)
   oxygen + octanoyl-CoA → trans-oct-2-enoyl-CoA + hydrogen peroxide  (peroxisome)
   Genes: POX1

1997. 2-enoyl-CoA hydratase (3-hydroxyoctanoyl-CoA) (r_2256)
   H2O + trans-oct-2-enoyl-CoA → (R)-3-hydroxyoctanoyl-CoA  (peroxisome)
   Genes: FOX2

1998. 3-hydroxyacyl-CoA dehydrogenase (3-oxooctanoyl-CoA) (r_2273)
   (R)-3-hydroxyoctanoyl-CoA + NAD → 3-oxooctanoyl-CoA + NADH + H+  (peroxisome)
   Genes: FOX2

1999. acetyl-CoA C-acyltransferase (hexanoyl-CoA) (r_2285)
   3-oxooctanoyl-CoA + CoA → hexanoyl-CoA + acetyl-CoA  (peroxisome)
   Genes: POT1

2000. acyl-CoA oxidase (hexanoyl-CoA) (r_2237)
   hexanoyl-CoA + oxygen → hydrogen peroxide + trans-hex-2-enoyl-CoA  (peroxisome)
   Genes: POX1

2001. 2-enoyl-CoA hydratase (3-hydroxyhexanoyl-CoA) (r_2255)
   H2O + trans-hex-2-enoyl-CoA → (R)-3-hydroxyhexanoyl-CoA  (peroxisome)
   Genes: FOX2

2002. 3-hydroxyacyl-CoA dehydrogenase (3-oxohexanoyl-CoA) (r_2272)
   (R)-3-hydroxyhexanoyl-CoA + NAD → NADH + H+ + 3-oxohexanoyl-CoA  (peroxisome)
   Genes: FOX2

2003. acetyl-CoA C-acyltransferase (butanoyl-CoA) (r_2284)
   CoA + 3-oxohexanoyl-CoA → butanoyl-CoA + acetyl-CoA  (peroxisome)
   Genes: POT1

2004. acyl-CoA oxidase (butanoyl-CoA) (r_2236)
   butanoyl-CoA + oxygen → hydrogen peroxide + trans-but-2-enoyl-CoA  (peroxisome)
   Genes: POX1

2005. 2-enoyl-CoA hydratase (3-hydroxybutanoyl-CoA) (r_2254)
   H2O + trans-but-2-enoyl-CoA → (R)-3-hydroxybutanoyl-CoA  (peroxisome)
   Genes: FOX2

2006. 3-hydroxyacyl-CoA dehydrogenase (3-oxobutanoyl-CoA) (r_2271)
   NAD + (R)-3-hydroxybutanoyl-CoA → NADH + H+ + acetoacetyl-CoA  (peroxisome)
   Genes: FOX2

2007. acetyl-CoA C-acyltransferase (acetyl-CoA) (r_2283)
   CoA + acetoacetyl-CoA → 2 acetyl-CoA  (peroxisome)
   Genes: POT1

2008. peroxisomal acyl-CoA thioesterase (4:0) (r_2232)
   H2O + butanoyl-CoA → CoA + H+ + butyrate  (peroxisome)
   Genes: TES1

2009. peroxisomal acyl-CoA thioesterase (6:0) (r_2233)
   H2O + hexanoyl-CoA → CoA + H+ + hexanoate  (peroxisome)
   Genes: TES1

2010. peroxisomal acyl-CoA thioesterase (r_0844)
   H2O + decanoyl-CoA → CoA + decanoate + H+  (peroxisome)
   Genes: TES1

2011. peroxisomal acyl-CoA thioesterase (r_0845)
   H2O + lauroyl-CoA → CoA + H+ + laurate  (peroxisome)
   Genes: TES1

2012. peroxisomal acyl-CoA thioesterase (r_0848)
   H2O + myristoyl-CoA → myristate + CoA + H+  (peroxisome)
   Genes: TES1

2013. peroxisomal acyl-CoA thioesterase (r_0847)
   H2O + palmitoyl-CoA → palmitate + CoA + H+  (peroxisome)
   Genes: TES1

2014. peroxisomal acyl-CoA thioesterase (r_0849)
   H2O + stearoyl-CoA → CoA + stearate + H+  (peroxisome)
   Genes: TES1

2015. fatty-acid--CoA ligase (octadecanoate), peroxisome (r_2207)
   CoA + ATP + stearate ⇌ stearoyl-CoA + AMP + diphosphate  (peroxisome)
   Genes: FAA2

2016. adenylate kinase (r_0149)
   AMP + ATP → 2 ADP  (mitochondrion)
   Genes: ADK2

2017. adenylate kinase (r_0148)
   ATP + AMP → 2 ADP  (cytoplasm)
   Genes: ADK1

2018. adenylate cyclase (r_0147)
   ATP → 3',5'-cyclic AMP + diphosphate  (cytoplasm)
   Genes: CYR1

2019. 3',5'-cyclic-nucleotide phosphodiesterase (r_0033)
   3',5'-cyclic AMP + H2O → AMP + H+  (cytoplasm)
   Genes: PDE1 or PDE2

2020. adenosine monophosphate deaminase (r_0143)
   AMP + H+ + H2O → ammonium + IMP  (cytoplasm)
   Genes: AMD1

2021. CMP nucleosidase (r_1690)
   CMP + H2O → ribose-5-phosphate + cytosine  (cytoplasm)

2022. cytosine deaminase (r_0318)
   H+ + cytosine + H2O → uracil + ammonium  (cytoplasm)
   Genes: FCY1

2023. nucleoside diphosphate kinase (r_0800)
   ATP + GDP → GTP + ADP  (cytoplasm)
   Genes: YNK1

2024. bicarbonate formation (r_1668)
   H2O + CO2 ⇌ bicarbonate + H+  (extracellular)

2025. bicarbonate formation (r_1664)
   H2O + CO2 ⇌ bicarbonate + H+  (mitochondrion)

2026. nucleoside triphosphatase (r_0804)
   H2O + GTP → phosphate + H+ + GDP  (cytoplasm)
   Genes: YND1

2027. bicarbonate formation (r_1665)
   H2O + CO2 ⇌ bicarbonate + H+  (nucleus)

2028. bicarbonate formation (r_1667)
   CO2 + H2O ⇌ H+ + bicarbonate  (cytoplasm)

2029. dihydroorotate dehydrogenase (r_2127)
   (S)-dihydroorotate + NAD → NADH + orotate  (cytoplasm)
   Genes: URA1

2030. orotidine-5'-phosphate decarboxylase (r_0821)
   orotidine 5'-(dihydrogen phosphate) + H+ → CO2 + UMP  (cytoplasm)
   Genes: URA3

2031. nucleoside-diphosphate kinase (ATP:UDP) (r_0811)
   ATP + UDP → UTP + ADP  (cytoplasm)
   Genes: YNK1

2032. CTP synthase (NH3) (r_0307)
   ATP + ammonium + UTP → phosphate + CTP + 2 H+ + ADP  (cytoplasm)
   Genes: URA7 or URA8

2033. nucleoside triphosphatase (r_0805)
   UTP + H2O → phosphate + H+ + UDP  (cytoplasm)
   Genes: YND1

2034. nucleoside-diphosphatase (GDP), Golgi (r_0810)
   H2O + GDP → GMP + H+ + phosphate  (Golgi)
   Genes: GDA1

2035. 5-formethyltetrahydrofolate cyclo-ligase (r_0084)
   ATP + 5-formyltetrahydrofolic acid → phosphate + 5,10-methenyl-THF + ADP  (cytoplasm)
   Genes: FAU1

2036. 4PP-IP5 pyrophosphorylation to 4,5-PP2-IP4 (r_0074)
   ATP + 2 H+ + 4-diphospho-1D-myo-inositol pentakisphosphate → 4,5-bis(diphospho)-1D-myo-inositol tetrakisphosphate + H2O + ADP  (cytoplasm)
   Genes: KCS1

2037. 5PP-IP5 pyrophosphorylation to 4,5-PP2-IP4 (r_0088)
   phosphate + 2 H+ + 5-diphospho-1D-myo-inositol pentakisphosphate ⇌ 4,5-bis(diphospho)-1D-myo-inositol tetrakisphosphate + H2O  (cytoplasm)
   Genes: VIP1

2038. 4PP-IP5 depyrophosphorylation to IP6 (r_0073)
   H2O + 4-diphospho-1D-myo-inositol pentakisphosphate ⇌ phosphate + myo-inositol hexakisphosphate + 2 H+  (cytoplasm)
   Genes: DDP1 or VIP1

2039. 5-diphosphoinositol-1,2,3,4,6-pentakisphosphate synthase (r_0083)
   ATP + myo-inositol hexakisphosphate + H+ → ADP + 5-diphospho-1D-myo-inositol pentakisphosphate  (cytoplasm)
   Genes: KCS1

2040. 5PP-IP5 pyrophosphorylation to 5,6-PP2-IP4 (r_0089)
   phosphate + 2 H+ + 5-diphospho-1D-myo-inositol pentakisphosphate ⇌ 5,6-bis(diphospho)-1D-myo-inositol tetrakisphosphate + H2O  (cytoplasm)
   Genes: VIP1

2041. diphosphoinositol-1,3,4,6-tetrakisphosphate diphosphohydrolase (r_0357)
   5,6-bis(diphospho)-1D-myo-inositol tetrakisphosphate + 3 H2O → myo-inositol 1,3,4,5,6-pentakisphosphate + 3 phosphate + 6 H+  (cytoplasm)
   Genes: DDP1